One subsystem of AGORA2 Alistipes timonensis JC136, a genome-scale metabolic model of Alistipes timonensis JC136, version 2.01: 38 reactions and 16 genes.

- Acetyl-CoA + D-Glucosamine 1-phosphate => N-Acetyl-D-glucosamine 1-phosphate + Coenzyme A + proton in the cytosol. glucosamine-1-phosphate N-acetyltransferase (EC 2.3.1.157), no gene assigned. MetaNetX MNXR2417.
- Glycerol 3-phosphate + fa6coa,Iso-C16:0 CoA Isohexadecanoyl-CoA <=> 1-hexadecanoyl-sn-glycerol 3-phosphate + Coenzyme A in the cytosol. Hexadecanoyl(palmitoyl)-glycerol-3-phosphate O-acyltransferase, encoded by plsY and plsX. MetaNetX MNXR80496.
- D-Glucosamine 1-phosphate <=> D-Glucosamine 6-phosphate in the cytosol. phosphoglucosamine mutase (EC 5.4.2.10), encoded by glmM. MetaNetX MNXR4183.
- Prenol-45n teichoic acid + 45 UDPglucose <=> 45 proton + Prenol-45n teichoic acid-glucose substituted + 45 UDP in the cytosol. Polyglycerol-phosphate alpha-glucosyltransferase, encoded by BLU78_RS04640. MetaNetX MNXR80491.
- Glycerol 3-phosphate + Stearoyl-CoA (n-C18:0CoA) => 1-octadecanoyl-sn-glycerol 3-phosphate + Coenzyme A in the cytosol. Stearoyl-glycerol-3-phosphate O-acyltransferase, encoded by plsX and plsY. MetaNetX MNXR92341.
- Glycerol 3-phosphate + Tetradecanoyl-CoA (n-C14:0CoA) <=> 1-tetradecanoyl-sn-glycerol 3-phosphate + Coenzyme A in the cytosol. Tetradecanoyl-CoA(myristoyl)-glycerol-3-phosphate O-acyltransferase, encoded by plsY and plsX. MetaNetX MNXR28660.
- dTDP-4-dehydro-6-deoxy-alpha-D-glucose(2-) => dTDP-4-dehydro-6-deoxy-L-mannose(2-) in the cytosol. DTDP-4-Dehydrorhamnose 3, 5-Epimerase (EC 5.1.3.13), encoded by rfbC or rfbC or rfbC. MetaNetX MNXR74752.
- Myristoyllipoteichoic acid (n=24), linked, unsubstituted + 24 UDPglucose <=> 24 proton + Myristoyllipoteichoic acid (n=24), linked, glucose substituted + 24 UDP in the cytosol. Myristoyl-lipoteichoic acid synthesis n=24 linked glucose substituted, encoded by BLU78_RS04640. MetaNetX MNXR80535.
- Palmitoyllipoteichoic acid (n=24), linked, unsubstituted + 24 UDPglucose <=> 24 proton + Palmitoyllipoteichoic acid (n=24), linked, glucose substituted + 24 UDP in the cytosol. Palmitoyl-lipoteichoic acid synthesis n=24 linked glucose substituted, encoded by BLU78_RS04640. MetaNetX MNXR80534.
- Stearoyllipoteichoic acid (n=24), linked, unsubstituted + 24 UDPglucose <=> 24 proton + Stearoyllipoteichoic acid (n=24), linked, glucose substituted + 24 UDP in the cytosol. Stearoyl-lipoteichoic acsd synthesis n=24 linked glucose substituted, encoded by BLU78_RS04640. MetaNetX MNXR80536.
- Anteisopentadecanoyllipoteichoic acid (n=24), linked, unsubstituted + 24 UDPglucose <=> Anteisopentadecanoyllipoteichoic acid (n=24), linked, glucose substituted + 24 proton + 24 UDP in the cytosol. Anteisopentadecanoyl-lipoteichoic acid synthesis n=24 linked glucose substituted, encoded by BLU78_RS04640. MetaNetX MNXR80541.
- Anteisoheptadecanoyllipoteichoic acid (n=24), linked, unsubstituted + 24 UDPglucose <=> Anteisoheptadecanoyllipoteichoic acid (n=24), linked, glucose substituted + 24 proton + 24 UDP in the cytosol. Anteisoheptadecanoyl-lipoteichoic acid synthesis n=24 linked glucose substituted, encoded by BLU78_RS04640. MetaNetX MNXR80538.
- Isotetradecanoyllipoteichoic acid (n=24), linked, unsubstituted + 24 UDPglucose <=> 24 proton + Isotetradecanoyllipoteichoic acid (n=24), linked, glucose substituted + 24 UDP in the cytosol. Isotetradecanoyl-lipoteichoic acid synthesis n=24 linked glucose substituted, encoded by BLU78_RS04640. MetaNetX MNXR80539.
- Isopentadecanoyllipoteichoic acid (n=24), linked, unsubstituted + 24 UDPglucose <=> 24 proton + Isopentadecanoyllipoteichoic acid (n=24), linked, glucose substituted + 24 UDP in the cytosol. Isopentadecanoyl-lipoteichoic acid synthesis n=24 linked glucose substituted, encoded by BLU78_RS04640. MetaNetX MNXR80540.
- Isohexadecanoyllipoteichoic acid (n=24), linked, unsubstituted + 24 UDPglucose <=> 24 proton + Isohexadecanoyllipoteichoic acid (n=24), linked, glucose substituted + 24 UDP in the cytosol. Isohexadecanoyl-lipoteichoic acid synthesis n=24 linked glucose substituted, encoded by BLU78_RS04640. MetaNetX MNXR80542.
- Isoheptadecanoyllipoteichoic acid (n=24), linked, unsubstituted + 24 UDPglucose <=> 24 proton + Isoheptadecanoyllipoteichoic acid (n=24), linked, glucose substituted + 24 UDP in the cytosol. Isoheptadecanoyl-lipoteichoic acid synthesis n=24 linked glucose substituted, encoded by BLU78_RS04640. MetaNetX MNXR80537.
- Myristoyllipoteichoic acid (n=24), linked, unsubstituted + 24 UDP-N-acetyl-alpha-D-glucosamine(2-) <=> 24 proton + Myristoyllipoteichoic acid (n=24), linked, N-acetyl-D-glucosamine + 24 UDP in the cytosol. myristoyl-lipoteichoic acid synthesis (n=24), linked, N-acetylglucosamine substituted (EC 2.7.8.-), encoded by BLU78_RS01445 or BLU78_RS13755. MetaNetX MNXR67455.
- Palmitoyllipoteichoic acid (n=24), linked, unsubstituted + 24 UDP-N-acetyl-alpha-D-glucosamine(2-) <=> 24 proton + Palmitoyllipoteichoic acid (n=24), linked, N-acetyl-D-glucosamine + 24 UDP in the cytosol. palmitoyl-lipoteichoic acid synthesis (n=24), linked, N-acetylglucosamine substituted (EC 2.7.8.-), encoded by BLU78_RS13755 or BLU78_RS01445. MetaNetX MNXR67454.
- Stearoyllipoteichoic acid (n=24), linked, unsubstituted + 24 UDP-N-acetyl-alpha-D-glucosamine(2-) <=> 24 proton + Stearoyllipoteichoic acid (n=24), linked, N-acetyl-D-glucosamine + 24 UDP in the cytosol. stearoyl-lipoteichoic acid synthesis (n=24), linked, N-acetylglucosamine substituted (EC 2.7.8.-), encoded by BLU78_RS13755 or BLU78_RS01445. MetaNetX MNXR67456.
- Anteisopentadecanoyllipoteichoic acid (n=24), linked, unsubstituted + 24 UDP-N-acetyl-alpha-D-glucosamine(2-) <=> Anteisopentadecanoyllipoteichoic acid (n=24), linked, N-acetyl-D-glucosamine + 24 proton + 24 UDP in the cytosol. anteisopentadecanoyl-lipoteichoic acid synthesis (n=24), linked, N-acetylglucosamine substituted (EC 2.7.8.-), encoded by BLU78_RS13755 or BLU78_RS01445. MetaNetX MNXR67461.
- Anteisoheptadecanoyllipoteichoic acid (n=24), linked, unsubstituted + 24 UDP-N-acetyl-alpha-D-glucosamine(2-) <=> Anteisoheptadecanoyllipoteichoic acid (n=24), linked, N-acetyl-D-glucosamine + 24 proton + 24 UDP in the cytosol. anteisoheptadecanoyl-lipoteichoic acid synthesis (n=24), linked, N-acetylglucosamine substituted (EC 2.7.8.-), encoded by BLU78_RS01445 or BLU78_RS13755. MetaNetX MNXR67458.
- Isotetradecanoyllipoteichoic acid (n=24), linked, unsubstituted + 24 UDP-N-acetyl-alpha-D-glucosamine(2-) <=> 24 proton + Isotetradecanoyllipoteichoic acid (n=24), linked, N-acetyl-D-glucosamine + 24 UDP in the cytosol. isotetradecanoyl-lipoteichoic acid synthesis (n=24), linked, N-acetylglucosamine substituted (EC 2.7.8.-), encoded by BLU78_RS13755 or BLU78_RS01445. MetaNetX MNXR67459.
- Isopentadecanoyllipoteichoic acid (n=24), linked, unsubstituted + 24 UDP-N-acetyl-alpha-D-glucosamine(2-) <=> 24 proton + Isopentadecanoyllipoteichoic acid (n=24), linked, N-acetyl-D-glucosamine + 24 UDP in the cytosol. isopentadecanoyl-lipoteichoic acid synthesis (n=24), linked, N-acetylglucosamine substituted (EC 2.7.8.-), encoded by BLU78_RS01445 or BLU78_RS13755. MetaNetX MNXR67460.
- Isohexadecanoyllipoteichoic acid (n=24), linked, unsubstituted + 24 UDP-N-acetyl-alpha-D-glucosamine(2-) <=> 24 proton + Isohexadecanoyllipoteichoic acid (n=24), linked, N-acetyl-D-glucosamine + 24 UDP in the cytosol. isohexadecanoyl-lipoteichoic acid synthesis (n=24), linked, N-acetylglucosamine substituted (EC 2.7.8.-), encoded by BLU78_RS01445 or BLU78_RS13755. MetaNetX MNXR67462.
- Isoheptadecanoyllipoteichoic acid (n=24), linked, unsubstituted + 24 UDP-N-acetyl-alpha-D-glucosamine(2-) <=> 24 proton + Isoheptadecanoyllipoteichoic acid (n=24), linked, N-acetyl-D-glucosamine + 24 UDP in the cytosol. isoheptadecanoyl-lipoteichoic acid synthesis (n=24), linked, N-acetylglucosamine substituted (EC 2.7.8.-), encoded by BLU78_RS01445 or BLU78_RS13755. MetaNetX MNXR67457.
- proton + Nicotinamide adenine dinucleotide phosphate - reduced + UDP-N-acetyl-3-O-(1-carboxyvinyl)-D-glucosamine => Nicotinamide adenine dinucleotide phosphate + UDP-N-acetylmuramate in the cytosol. UDP-N-acetylenolpyruvoylglucosamine reductase (EC 1.1.1.158), encoded by murB. MetaNetX MNXR55988.
- L-alanine + ATP + UDP-N-acetylmuramate => ADP + proton + hydrogenphosphate + UDP-N-acetylmuramoyl-L-alanine in the cytosol. UDP-N-acetylmuramoyl-L-alanine synthetase (EC 6.3.2.8), encoded by murC. MetaNetX MNXR55986.
- ATP + D-Glutamate + UDP-N-acetylmuramoyl-L-alanine => ADP + proton + hydrogenphosphate + UDP-N-acetylmuramoyl-L-alanyl-D-glutamate in the cytosol. UDP-N-acetylmuramoyl-L-alanyl-D-glutamate synthetase (EC 6.3.2.9), encoded by murD. MetaNetX MNXR5205.
- meso-2,6-Diaminoheptanedioate + ATP + UDP-N-acetylmuramoyl-L-alanyl-D-glutamate => ADP + proton + hydrogenphosphate + UDP-N-acetylmuramoyl-L-alanyl-D-gamma-glutamyl-meso-2,6-diaminopimelate in the cytosol. UDP-N-acetylmuramoyl-L-alanyl-D-glutamyl-meso-2,6-diaminopimelate synthetase (EC 6.3.2.13), encoded by BLU78_RS05765. MetaNetX MNXR5186.
- D-Alanyl-D-alanine + ATP + UDP-N-acetylmuramoyl-L-alanyl-D-gamma-glutamyl-meso-2,6-diaminopimelate => ADP + proton + hydrogenphosphate + UDP-N-acetylmuramoyl-L-alanyl-D-glutamyl-meso-2,6-diaminopimeloyl-D-alanyl-D-alanine in the cytosol. UDP-N-acetylmuramoyl-L-alanyl-D-glutamyl-meso-2,6-diaminopimeloyl-D-alanyl-D-alanine synthetase (EC 6.3.2.15), no gene assigned. MetaNetX MNXR5251.
- Undecaprenyl phosphate + UDP-N-acetylmuramoyl-L-alanyl-D-glutamyl-meso-2,6-diaminopimeloyl-D-alanyl-D-alanine => Undecaprenyl-diphospho-N-acetylmuramoyl-L-alanyl-D-glutamyl-meso-2,6-diaminopimeloyl-D-alanyl-D-alanine + UMP in the cytosol. phospho-N-acetylmuramoyl-pentapeptide-transferase (meso-2,6-diaminopimelate) (EC 2.7.8.13), encoded by mraY. MetaNetX MNXR4101.
- UDP-N-acetyl-alpha-D-glucosamine(2-) + Undecaprenyl-diphospho-N-acetylmuramoyl-L-alanyl-D-glutamyl-meso-2,6-diaminopimeloyl-D-alanyl-D-alanine => proton + Undecaprenyl-diphospho-N-acetylmuramoyl-(N-acetylglucosamine)-L-ala-D-glu-meso-2,6-diaminopimeloyl-D-ala-D-ala + UDP in the cytosol. UDP-N-acetylglucosamine-N-acetylmuramyl-(pentapeptide)pyrophosphoryl-undecaprenol N-acetylglucosamine transferase (EC 2.4.1.227), encoded by murG. MetaNetX MNXR55985.
- Peptidoglycan polymer (n-1 subunits) + proton + Undecaprenyl-diphospho-N-acetylmuramoyl-(N-acetylglucosamine)-L-ala-D-glu-meso-2,6-diaminopimeloyl-D-ala-D-ala => Peptidoglycan polymer (n subunits) + Carbon dioxide + Undecaprenyl diphosphate in the cytosol. Peptidoglycan subunit synthesis, encoded by BLU78_RS11095. MetaNetX MNXR67415.
- Water + Undecaprenyl diphosphate => proton + hydrogenphosphate + Undecaprenyl phosphate in the cytosol. undecaprenyl-diphosphatase (EC 3.6.1.27), encoded by BLU78_RS06765. MetaNetX MNXR55989.
- UDP-N-acetyl-alpha-D-glucosamine(2-) + Undecaprenyl phosphate => UMP + Undecaprenyl diphospho N-acetyl-glucosamine in the cytosol. UDP-N-acetylglucosamine:undecaprenylphosphate N-acetylglucosamine -1-phosphate transferase (EC 2.7.8.33), encoded by BLU78_RS13755 or BLU78_RS01445. MetaNetX MNXR81467.
- UDP-N-acetylmuramoyl-L-alanyl-gamma-D-glutamyl-L-lysyl-D-alanyl-D-alanine + Undecaprenyl phosphate => Undecaprenyl-diphospho-N-acetylmuramoyl-L-alanyl-gamma-D-glutamyl-L-lysyl-D-alanyl-D-alanine + UMP in the cytosol. phospho-N-acetylmuramoyl-pentapeptide-transferase (gamma-glutamate) (EC 2.7.8.13), encoded by mraY. MetaNetX MNXR55822.
- Undecaprenyl-diphospho-N-acetylmuramoyl-L-alanyl-gamma-D-glutamyl-L-lysyl-D-alanyl-D-alanine + UDP-N-acetyl-alpha-D-glucosamine(2-) => proton + Undecaprenyl-diphospho-N-acetylmuramoyl-(N-acetylglucosamine)-L-alanyl-gamma-D-glutamyl-L-lysyl-D-alanyl-D-alanine + UDP in the cytosol. UDP-N-acetylglucosamine-N-acetylmuramyl-(pentapeptide)pyrophosphoryl-undecaprenol N-acetylglucosamine transferase (EC 2.4.1.227), encoded by murG. MetaNetX MNXR55984.
- Farnesyl diphosphate + 8 Isopentenyl diphosphate => 8 Diphosphate + Undecaprenyl diphosphate in the cytosol. Undecaprenyl diphosphate synthase (EC 2.5.1.31), encoded by uppS. MetaNetX MNXR55990.

Subsystem: Cell wall biosynthesis